Cardiolipin Biosynthesis CL(10:0/11:0/i-18:0/19:0) (SMP0176375, PW178067)

Organism: Homo sapiens
Category: Metabolic

Description
Cardiolipin (CL) is an important component of the inner mitochondrial membrane where it constitutes about 20% of the total lipid composition. It is essential for the optimal function of numerous enzymes that are involved in mitochondrial energy metabolism (Wikipedia). Cardiolipin biosynthesis occurs mainly in the mitochondria, but there also exists an alternative synthesis route for CDP-diacylglycerol that takes place in the endoplasmic reticulum. This second route may supplement this pathway. All membrane-localized enzymes are coloured dark green in the image. First, dihydroxyacetone phosphate (or glycerone phosphate) from glycolysis is used by the cytosolic enzyme glycerol-3-phosphate dehydrogenase [NAD(+)] to synthesize sn-glycerol 3-phosphate. Second, the mitochondrial outer membrane enzyme glycerol-3-phosphate acyltransferase esterifies an acyl-group to the sn-1 position of sn-glycerol 3-phosphate to form 1-acyl-sn-glycerol 3-phosphate (lysophosphatidic acid or LPA). Third, the enzyme 1-acyl-sn-glycerol-3-phosphate acyltransferase converts LPA into phosphatidic acid (PA or 1,2-diacyl-sn-glycerol 3-phosphate) by esterifying an acyl-group to the sn-2 position of the glycerol backbone. PA is then transferred to the inner mitochondrial membrane to continue cardiolipin synthesis. Fourth, magnesium-dependent phosphatidate cytidylyltransferase catalyzes the conversion of PA into CDP-diacylglycerol. Fifth, CDP-diacylglycerol--glycerol-3-phosphate 3-phosphatidyltransferase synthesizes phosphatidylglycerophosphate (PGP). Sixth, phosphatidylglycerophosphatase and protein-tyrosine phosphatase dephosphorylates PGP to form phosphatidylglycerol (PG). Last, cardiolipin synthase catalyzes the synthesis of cardiolipin by transferring a phosphatidyl group from a second CDP-diacylglycerol to PG. It requires a divalent metal cation cofactor.

References
PMID 16678169, PMID 21173190, PMID 22409430, PMID 18238778, PMID 16460752, PMID 24549054, PMID 7772607, PMID 14702039, PMID 17974005